One subsystem of gapfilled_cpd15560_c0 (C-CoMP-STC/GEM-mit1002), a genome-scale metabolic model of an organism or community that the file does not name: 5 reactions and 4 genes.
The model file names no subsystems; reactions are grouped by the subsystem or pathway that their identifiers have in BiGG, VMH, KEGG or MetaCyc, so a group may be only a fragment of its pathway.

1. 3-Oxopropanoate:NAD+ oxidoreductase (decarboxylating, CoA-acetylating), EC 1.2.1.18, 1.2.1.27
   NAD + CoA + 3-Oxopropanoate <-> NADH + CO2 + Acetyl-CoA  (cytosol)
   Genes: 3217

2. 3-aminopropanal:NAD+ oxidoreductase, EC 1.2.1.-, 1.2.1.19, 1.2.1.3
   NADH + 2 H+ + beta-Alanine <-> H2O + NAD + 3-Aminopropanal  (cytosol)
   Genes: 517 or 3212

3. (R)-Pantoate:beta-alanine ligase (AMP-forming), EC 6.3.2.1
   ATP + beta-Alanine + Pantoate -> PPi + AMP + 2 H+ + PAN  (cytosol)
   Genes: 3574

4. beta-alanine:2-oxoglutarate aminotransferase, EC 2.6.1.19, 2.6.1.55
   2-Oxoglutarate + beta-Alanine <-> L-Glutamate + 3-Oxopropanoate  (cytosol)

5. L-Alanine:3-oxopropanoate aminotransferase, EC 2.6.1.18
   L-Alanine + 3-Oxopropanoate <-> Pyruvate + beta-Alanine  (cytosol)

Genes: 3217, 517, 3212, 3574

Subsystem: beta-Alanine metabolism